Tyrosine metabolism in Pseudomonas putida KT2440
Subsystem of model_ppu5 (SystemsBioinformatics/pub-data), a genome-scale metabolic model of Pseudomonas putida KT2440. It holds 23 reactions and 17 genes.

1. R03672 (L-Dopachrome+3,4-Dihydroxy-L-phenylalanine<=>2-Carboxy-2,3-dihydro-5,6-dihydroxyindole+Dopaquinone) (000860)
   3,4-Dihydroxy-L-phenylalanine + L-Dopachrome <-> Dopaquinone + 2-Carboxy-2,3-dihydro-5,6-dihydroxyindole  (C 00001)

2. R02962 (Dopaquinone<=>2-Carboxy-2,3-dihydro-5,6-dihydroxyindole) (007775)
   Dopaquinone <-> 2-Carboxy-2,3-dihydro-5,6-dihydroxyindole  (C 00001)

3. R03674 (L-Dopachrome<=>5,6-Dihydroxyindole+CO2) (000868)
   L-Dopachrome <-> CO2 + 5,6-Dihydroxyindole  (C 00001)

4. R03300 (3,4-Dihydroxyphenylacetaldehyde+NAD++H2O<=>3,4-Dihydroxyphenylacetate+NADH+H+) (008709)
   3,4-Dihydroxyphenylacetaldehyde + NAD+ + H2O <-> 3,4-Dihydroxyphenylacetate + NADH + H+  (C 00001)
   Genes: PP_2694 or PP_2589 or PP_5278

5. R03302 (3,4-Dihydroxyphenylacetaldehyde+NADP++H2O<=>3,4-Dihydroxyphenylacetate+NADPH+H+) (008581)
   3,4-Dihydroxyphenylacetaldehyde + H2O + NADP+ <-> 3,4-Dihydroxyphenylacetate + H+ + NADPH  (C 00001)
   Genes: PP_2589 or PP_5278 or PP_2694

6. R04888 (3-Methoxy-4-hydroxyphenylacetaldehyde+NAD++H2O<=>Homovanillate+NADH+H+) (001560)
   3-Methoxy-4-hydroxyphenylacetaldehyde + NAD+ + H2O <-> Homovanillate + NADH + H+  (C 00001)
   Genes: PP_5278 or PP_2694 or PP_2589

7. R04889 (3-Methoxy-4-hydroxyphenylacetaldehyde+NADP++H2O<=>Homovanillate+NADPH+H+) (001563)
   3-Methoxy-4-hydroxyphenylacetaldehyde + H2O + NADP+ <-> Homovanillate + H+ + NADPH  (C 00001)
   Genes: PP_2694 or PP_2589 or PP_5278

8. R04892 (3-Methoxy-4-hydroxyphenylglycolaldehyde+NADP++H2O<=>3-Methoxy-4-hydroxymandelate+NADPH+H+) (001574)
   3-Methoxy-4-hydroxyphenylglycolaldehyde + H2O + NADP+ <-> 3-Methoxy-4-hydroxymandelate + H+ + NADPH  (C 00001)
   Genes: PP_5278 or PP_2589 or PP_2694

9. R04891 (3-Methoxy-4-hydroxyphenylglycolaldehyde+NAD++H2O<=>3-Methoxy-4-hydroxymandelate+NADH+H+) (001573)
   3-Methoxy-4-hydroxyphenylglycolaldehyde + NAD+ + H2O <-> 3-Methoxy-4-hydroxymandelate + NADH + H+  (C 00001)
   Genes: PP_2694 or PP_2589 or PP_5278

10. R02695 (4-Hydroxyphenylacetaldehyde+NAD++H2O<=>4-Hydroxyphenylacetate+NADH+H+) (004619)
   4-Hydroxyphenylacetaldehyde + NAD+ + H2O <-> 4-Hydroxyphenylacetate + NADH + H+  (C 00001)
   Genes: PP_2694 or PP_5278 or PP_2589

11. R02697 (4-Hydroxyphenylacetaldehyde+NADP++H2O<=>4-Hydroxyphenylacetate+NADPH+H+) (004444)
   4-Hydroxyphenylacetaldehyde + H2O + NADP+ <-> 4-Hydroxyphenylacetate + H+ + NADPH  (C 00001)
   Genes: PP_2589 or PP_5278 or PP_2694

12. R03868 (Maleylpyruvate<=>3-Fumarylpyruvate) (005146)
   Maleylpyruvate <-> 3-Fumarylpyruvate  (C 00001)
   Genes: PP_1347 or PP_4619

13. R01085 (3-Fumarylpyruvate+H2O<=>Fumarate+Pyruvate) (000390)
   3-Fumarylpyruvate + H2O <-> Fumarate + Pyruvate  (C 00001)
   Genes: PP_1709

14. R01364 (Acetoacetate+Fumarate<=>4-Fumarylacetoacetate+H2O) (004616)
   Fumarate + Acetoacetate <-> 4-Fumarylacetoacetate + H2O  (C 00001)
   Genes: PP_4620 or PP_3205

15. R03181 (4-Maleylacetoacetate<=>4-Fumarylacetoacetate) (009519)
   4-Maleylacetoacetate <-> 4-Fumarylacetoacetate  (C 00001)
   Genes: PP_1347 or PP_4619

16. R00736 (L-Tyrosine<=>Tyramine+CO2) (011163)
   L-Tyrosine <-> CO2 + Tyramine  (C 00001)
   Genes: PP_2552

17. R00714 (Succinatesemialdehyde+NADP++H2O<=>Succinate+NADPH+H+) (011147)
   Succinate semialdehyde + H2O + NADP+ <-> Succinate + H+ + NADPH  (C 00001)
   Genes: PP_3151 or PP_4422

18. R00713 (Succinatesemialdehyde+NAD++H2O<=>Succinate+NADH+H+) (011155)
   Succinate semialdehyde + NAD+ + H2O <-> Succinate + NADH + H+  (C 00001)
   Genes: PP_3151 or PP_2488

19. R04880 (3,4-Dihydroxyphenylethyleneglycol+NAD+<=>3,4-Dihydroxymandelaldehyde+NADH+H+) (001604)
   3,4-Dihydroxyphenylethyleneglycol + NAD+ <-> 3,4-Dihydroxymandelaldehyde + NADH + H+  (C 00001)
   Genes: PP_2682 or PP_3839 or PP_4760

20. R04882 (3,4-Dihydroxymandelaldehyde+NAD++H2O<=>3,4-Dihydroxymandelate+NADH+H+) (001613)
   3,4-Dihydroxymandelaldehyde + NAD+ + H2O <-> 3,4-Dihydroxymandelate + NADH + H+  (C 00001)
   Genes: PP_2694 or PP_2589 or PP_5278

21. R04883 (3,4-Dihydroxymandelaldehyde+NADP++H2O<=>3,4-Dihydroxymandelate+NADPH+H+) (001619)
   3,4-Dihydroxymandelaldehyde + H2O + NADP+ <-> 3,4-Dihydroxymandelate + H+ + NADPH  (C 00001)
   Genes: PP_5278 or PP_2589 or PP_2694

22. R02521 (3-(4-Hydroxyphenyl)pyruvate+Oxygen<=>Homogentisate+CO2) (004945)
   Oxygen + 3-(4-Hydroxyphenyl)pyruvate <-> Homogentisate + CO2  (C 00001)
   Genes: PP_2554 or PP_3433

23. R02080 (3,4-Dihydroxy-L-phenylalanine<=>Dopamine+CO2) (002532)
   3,4-Dihydroxy-L-phenylalanine <-> Dopamine + CO2  (C 00001)
   Genes: PP_2552